MetaCyc:Inorganic Nitrogen Assimilation in an organism or community that the file does not name
Subsystem of Model Exported from COBRA Toolbox (emilpaulitz/PCM), a genome-scale metabolic model of an organism or community that the file does not name. It holds 3 reactions and 4 genes.

- alpha-Ketoglutarate, 2-Oxoglutarate + Glutamine + 2 H+, proton + 2 Reduced ferredoxin => 2 Glutamate + 2 Oxidized ferredoxin in the chloroplast. L-glutamate:ferredoxin oxidoreductase (transaminating) (EC 1.4.7.1), encoded by ATTaz_0_2G40130 or ATTaz_0_5G13060 or ATTaz_0_5G52130.
- Adenosine 5-triphosphate + Ammonia + Glutamate => Adenosine 5-diphosphate + Orthophosphate + Glutamine + H+, proton in the chloroplast. Gln synthetase (EC 6.3.1.2), encoded by ATTaz_0_5G35770.
- NADH + alpha-Ketoglutarate, 2-Oxoglutarate + Glutamine + H+, proton => NAD+ + 2 Glutamate in the chloroplast. L-glutamate:NAD+ oxidoreductase (transaminating) (EC 1.4.1.14), encoded by ATTaz_0_5G52130.